Cardiolipin Biosynthesis CL(a-13:0/i-15:0/i-19:0/i-13:0) (SMP0046463, PW047369)

Organism: Homo sapiens
Category: Disease

Summary
Cardiolipin (CL) is an important component of the inner mitochondrial membrane where it constitutes about 20% of the total lipid composition. It is essential for the optimal function of numerous enzymes that are involved in mitochondrial energy metabolism. (Wikipedia) Cardiolipin biosynthesis occurs mainly in the mitochondria, but there also exists an alternative synthesis route for CDP-diacylglycerol that takes place in the endoplasmic reticulum. This second route may supplement this pathway. All membrane-localized enzymes are coloured dark green in the image. First, dihydroxyacetone phosphate (or glycerone phosphate) from glycolysis is used by the cytosolic enzyme glycerol-3-phosphate dehydrogenase [NAD(+)] to synthesize sn-glycerol 3-phosphate. Second, the mitochondrial outer membrane enzyme glycerol-3-phosphate acyltransferase esterifies an acyl-group to the sn-1 position of sn-glycerol 3-phosphate to form 1-acyl-sn-glycerol 3-phosphate (lysophosphatidic acid or LPA). Third, the enzyme 1-acyl-sn-glycerol-3-phosphate acyltransferase converts LPA into phosphatidic acid (PA or 1,2-diacyl-sn-glycerol 3-phosphate) by esterifying an acyl-group to the sn-2 position of the glycerol backbone. PA is then transferred to the inner mitochondrial membrane to continue cardiolipin synthesis. Fourth, magnesium-dependent phosphatidate cytidylyltransferase catalyzes the conversion of PA into CDP-diacylglycerol. Fifth, CDP-diacylglycerol--glycerol-3-phosphate 3-phosphatidyltransferase synthesizes phosphatidylglycerophosphate (PGP). Sixth, phosphatidylglycerophosphatase and protein-tyrosine phosphatase dephosphorylates PGP to form phosphatidylglycerol (PG). Last, cardiolipin synthase catalyzes the synthesis of cardiolipin by transferring a phosphatidyl group from a second CDP-diacylglycerol to PG. It requires a divalent metal cation cofactor. Newly synthesized cardiolipins undergo remodeling, a process carried out by the enzyme tafazzin. A mutated tafazzin gene disrupts this post-synthetic remodeling and causes Barth syndrome (BTHS), an X-linked human disease (PMID: 16973164). BTHS patients seem to lack acyl specificity and consequently, many potential cardiolipin species can exist (PMID: 16226238).

Proteins
Phosphatidate cytidylyltransferase 2 (CDS2, O95674); Cardiolipin synthase (CRLS1, Q9UJA2); CDP-diacylglycerol--glycerol-3-phosphate 3-phosphatidyltransferase, mitochondrial (PGS1, Q32NB8); Glycerol-3-phosphate acyltransferase 1, mitochondrial (GPAM, Q9HCL2); Glycerol-3-phosphate dehydrogenase [NAD(+)], cytoplasmic (GPD1, P21695); Phosphatidylglycerophosphatase and protein-tyrosine phosphatase 1 (PTPMT1, Q8WUK0); 1-acyl-sn-glycerol-3-phosphate acyltransferase epsilon (AGPAT5, Q9NUQ2)

Metabolites
Anteisotridecanoyl-CoA; CDP-DG(a-13:0/i-15:0); CDP-DG(i-19:0/i-13:0); CL(a-13:0/i-15:0/i-19:0/i-13:0); Coenzyme A; Cytidine monophosphate; Cytidine triphosphate; Dihydroxyacetone phosphate; Glycerol 3-phosphate; Hydrogen Ion; Isopentadecanoyl-CoA; LPA(a-13:0/0:0); NAD; NADH; PA(a-13:0/i-15:0); PG(a-13:0/i-15:0); PGP(a-13:0/i-15:0); Phosphate; Pyrophosphate; Water

Reactions
1. NADH + Dihydroxyacetone phosphate + Hydrogen Ion => NAD + Glycerol 3-phosphate; enzyme: Glycerol-3-phosphate dehydrogenase [NAD(+)], cytoplasmic (GPD1)
2. Anteisotridecanoyl-CoA + Glycerol 3-phosphate => Coenzyme A + LPA(a-13:0/0:0); enzyme: Glycerol-3-phosphate acyltransferase 1, mitochondrial (GPAM)
3. Isopentadecanoyl-CoA + LPA(a-13:0/0:0) => Coenzyme A + PA(a-13:0/i-15:0); enzyme: 1-acyl-sn-glycerol-3-phosphate acyltransferase epsilon (AGPAT5)
4. Cytidine triphosphate + PA(a-13:0/i-15:0) => CDP-DG(a-13:0/i-15:0) + Pyrophosphate; enzyme: Phosphatidate cytidylyltransferase 2 (CDS2); EC 2.7.7.41
5. CDP-DG(a-13:0/i-15:0) + Glycerol 3-phosphate => Cytidine monophosphate + PGP(a-13:0/i-15:0); enzyme: CDP-diacylglycerol--glycerol-3-phosphate 3-phosphatidyltransferase, mitochondrial (PGS1); EC 2.7.8.5
6. Water + PGP(a-13:0/i-15:0) => PG(a-13:0/i-15:0) + Phosphate; enzyme: Phosphatidylglycerophosphatase and protein-tyrosine phosphatase 1 (PTPMT1)
7. CDP-DG(i-19:0/i-13:0) + PG(a-13:0/i-15:0) => Cytidine monophosphate + CL(a-13:0/i-15:0/i-19:0/i-13:0); enzyme: Cardiolipin synthase (CRLS1)

Linked pathways
Glycolysis via Dihydroxyacetone phosphate

References
PMID 16678169, PMID 21173190, PMID 22409430, PMID 18238778, PMID 16460752, PMID 24549054, PMID 7772607, PMID 14702039, PMID 17974005